One subsystem of (lab-lpl)-(iLPL728).seqplus (pg42876/Project_DraftModels), a genome-scale metabolic model of Lactiplantibacillus plantarum WCFS1: 1 reaction.
The model file names no subsystems; reactions are grouped by the subsystem or pathway that their identifiers have in BiGG, VMH, KEGG or MetaCyc, so a group may be only a fragment of its pathway.

Boundary reactions, cytosol, leaves the system: 4 hydroxy 5 methyl 3 2H furanone.

Subsystem: Intracellular demand